Alcanivorax-pacificus (paromita98/RECONSTRUCTION-OF-GENOME-SCALE-METABOLIC-MODEL): fatty acid biosynthesis initiation (type I)
Organism: Isoalcanivorax pacificus
35 reactions and 18 genes.

1. Acetyl-CoA:carbon-dioxide ligase (ADP-forming) (rxn00533_c0), EC 6.4.1.2
   ATP + H2CO3 + Acetyl-CoA → Phosphate + H+ + ADP + Malonyl-CoA  (cytosol)
   Genes: NZ_CP004387_1_1837628_1838485 and (NZ_CP004387_1_1926837_1925233 or NZ_CP004387_1_2286359_2287972 or NZ_CP004387_1_2725155_2724211)

2. Malonyl-CoA:[acyl-carrier-protein] S-malonyltransferase (rxn05465_c0), EC 2.3.1.86
   Malonyl-CoA + ACP → CoA + Malonyl-acyl-carrierprotein-  (cytosol)
   Genes: NZ_CP004387_1_1498145_1499656 or NZ_CP004387_1_2578796_2577306 or NZ_CP004387_1_4140380_4138749

3. Octanoyl-[acyl-carrier protein]:malonyl-[acyl-carrier-protein] C-acyltransferase (decarboxylating) (rxn05343_c0), EC 2.3.1.86
   H+ + Octanoyl-ACP + Malonyl-acyl-carrierprotein- → CO2 + 3-oxodecanoyl-acp + ACP  (cytosol)
   Genes: NZ_CP004387_1_1498145_1499656 or NZ_CP004387_1_1880070_1881305 or NZ_CP004387_1_2578796_2577306 or NZ_CP004387_1_2795694_2796902 or NZ_CP004387_1_4140380_4138749

4. (3R)-3-Hydroxydecanoyl-[acyl-carrier-protein]:NADP+ oxidoreductase (rxn05338_c0), EC 2.3.1.86
   H+ + NADPH + 3-oxodecanoyl-acp → NADP + (R)-3-Hydroxydecanoyl-[acyl-carrier protein]  (cytosol)
   Genes: NZ_CP004387_1_1498145_1499656 or NZ_CP004387_1_1878722_1879459 or NZ_CP004387_1_2578796_2577306 or NZ_CP004387_1_4140380_4138749

5. (3R)-3-Hydroxybutanoyl-[acyl-carrier-protein] hydro-lyase (rxn05333_c0), EC 2.3.1.86
   (R)-3-Hydroxydecanoyl-[acyl-carrier protein] ⇌ H2O + (2E)-Decenoyl-[acp]  (cytosol)
   Genes: NZ_CP004387_1_1498145_1499656 or NZ_CP004387_1_2578796_2577306 or NZ_CP004387_1_2736362_2735931 or NZ_CP004387_1_2795094_2795603 or NZ_CP004387_1_4140380_4138749

6. Decanoyl-[acyl-carrier protein]:malonyl-CoA C-acyltransferase(decarboxylating, oxoacyl- and enoyl-reducing) (rxn05327_c0), EC 2.3.1.86
   H+ + NADH + (2E)-Decenoyl-[acp] → NAD + Decanoyl-ACP  (cytosol)
   Genes: NZ_CP004387_1_1498145_1499656 or NZ_CP004387_1_2188191_2188967 or NZ_CP004387_1_2578796_2577306 or NZ_CP004387_1_4140380_4138749

7. Decanoyl-[acyl-carrier protein]:malonyl-[acyl-carrier-protein] C-acyltransferase (decarboxylating) (rxn05348_c0), EC 2.3.1.86
   H+ + Decanoyl-ACP + Malonyl-acyl-carrierprotein- → CO2 + 3-oxododecanoyl-acp + ACP  (cytosol)
   Genes: NZ_CP004387_1_1498145_1499656 or NZ_CP004387_1_1880070_1881305 or NZ_CP004387_1_2578796_2577306 or NZ_CP004387_1_2795694_2796902 or NZ_CP004387_1_4140380_4138749

8. (3R)-3-Hydroxydodecanoyl-[acyl-carrier-protein]:NADP+ oxidoreductase (rxn05340_c0), EC 2.3.1.86
   NADP + D-3-Hydroxydodecanoyl-[acp] ⇌ H+ + NADPH + 3-oxododecanoyl-acp  (cytosol)
   Genes: NZ_CP004387_1_1498145_1499656 or NZ_CP004387_1_1878722_1879459 or NZ_CP004387_1_2578796_2577306 or NZ_CP004387_1_4140380_4138749

9. acetyl-CoA:[acyl-carrier-protein] S-acetyltransferase (rxn05349_c0), EC 2.3.1.38
   Acetyl-CoA + ACP ⇌ CoA + Acetyl-ACP  (cytosol)
   Genes: (NZ_CP004387_1_1159617_1162766 or NZ_CP004387_1_1174996_1180008 or NZ_CP004387_1_1179253_1184508) and (NZ_CP004387_1_1170067_1177032 or NZ_CP004387_1_1184903_1192474)

10. Acyl-[acyl-carrier-protein]:malonyl-[acyl-carrier-protein] C-acyltransferase (decarboxylating) (rxn05347_c0), EC 2.3.1.86
   H+ + Malonyl-acyl-carrierprotein- + Acetyl-ACP → CO2 + Acetoacetyl-ACP + ACP  (cytosol)
   Genes: NZ_CP004387_1_1498145_1499656 or NZ_CP004387_1_1880070_1881305 or NZ_CP004387_1_2578796_2577306 or NZ_CP004387_1_2795694_2796902 or NZ_CP004387_1_4140380_4138749

11. (3R)-3-Hydroxybutanoyl-[acyl-carrier protein]:NADP+ oxidoreductase (rxn05339_c0), EC 2.3.1.86
   NADP + (R)-3-Hydroxybutanoyl-[acyl-carrier protein] ⇌ H+ + NADPH + Acetoacetyl-ACP  (cytosol)
   Genes: NZ_CP004387_1_1498145_1499656 or NZ_CP004387_1_1878722_1879459 or NZ_CP004387_1_2578796_2577306 or NZ_CP004387_1_4140380_4138749

12. Decanoyl-[acyl-carrier protein]:malonyl-CoA C-acyltransferase(decarboxylating, oxoacyl- and enoyl-reducing and thioester-hydrolysing) (rxn05356_c0), EC 2.3.1.86, 2.3.1.85
   H+ + NADPH + (2E)-Decenoyl-[acp] → NADP + Decanoyl-ACP  (cytosol)
   Genes: NZ_CP004387_1_1498145_1499656 or NZ_CP004387_1_2188191_2188967 or NZ_CP004387_1_2578796_2577306 or NZ_CP004387_1_4140380_4138749

13. Tetradecanoyl-[acyl-carrier protein]:malonyl-[acyl-carrier-protein] C-acyltransferase (decarboxylating) (rxn05344_c0), EC 2.3.1.86
   H+ + Myristoyl-ACP + Malonyl-acyl-carrierprotein- → CO2 + 3-oxohexadecanoyl-acp + ACP  (cytosol)
   Genes: NZ_CP004387_1_1498145_1499656 or NZ_CP004387_1_1880070_1881305 or NZ_CP004387_1_2578796_2577306 or NZ_CP004387_1_2795694_2796902 or NZ_CP004387_1_4140380_4138749

14. (3R)-3-Hydroxypalmitoyl-[acyl-carrier-protein]:NADP+ oxidoreductase (rxn05336_c0), EC 2.3.1.86
   NADP + R-3-hydroxypalmitoyl-acyl-carrierprotein- ⇌ H+ + NADPH + 3-oxohexadecanoyl-acp  (cytosol)
   Genes: NZ_CP004387_1_1498145_1499656 or NZ_CP004387_1_1878722_1879459 or NZ_CP004387_1_2578796_2577306 or NZ_CP004387_1_4140380_4138749

15. dodecanoyl-[acyl-carrier-protein]:malonyl-[acyl-carrier-protein] C-acyltransferase (decarboxylating) (rxn05345_c0), EC 2.3.1.86
   H+ + Dodecanoyl-ACP + Malonyl-acyl-carrierprotein- → CO2 + 3-oxotetradecanoyl-acp + ACP  (cytosol)
   Genes: NZ_CP004387_1_1498145_1499656 or NZ_CP004387_1_1880070_1881305 or NZ_CP004387_1_2578796_2577306 or NZ_CP004387_1_2795694_2796902 or NZ_CP004387_1_4140380_4138749

16. (3R)-3-Hydroxytetradecanoyl-[acyl-carrier-protein]:NADP+ oxidoreductase (rxn05342_c0), EC 2.3.1.86
   NADP + HMA ⇌ H+ + NADPH + 3-oxotetradecanoyl-acp  (cytosol)
   Genes: NZ_CP004387_1_1498145_1499656 or NZ_CP004387_1_1878722_1879459 or NZ_CP004387_1_2578796_2577306 or NZ_CP004387_1_4140380_4138749

17. butyryl-[acyl-carrier protein]:malonyl-[acyl-carrier-protein] C-acyltransferase (decarboxylating) (rxn05346_c0), EC 2.3.1.86
   H+ + Butyryl-ACP + Malonyl-acyl-carrierprotein- → CO2 + 3-Oxohexanoyl-[acp] + ACP  (cytosol)
   Genes: NZ_CP004387_1_1498145_1499656 or NZ_CP004387_1_1880070_1881305 or NZ_CP004387_1_2578796_2577306 or NZ_CP004387_1_2795694_2796902 or NZ_CP004387_1_4140380_4138749

18. (3R)-3-Hydroxyhexanoyl-[acyl-carrier-protein]:NADP+ oxidoreductase (rxn05337_c0), EC 2.3.1.86
   NADP + D-3-Hydroxyhexanoyl-[acp] ⇌ H+ + NADPH + 3-Oxohexanoyl-[acp]  (cytosol)
   Genes: NZ_CP004387_1_1498145_1499656 or NZ_CP004387_1_1878722_1879459 or NZ_CP004387_1_2578796_2577306 or NZ_CP004387_1_4140380_4138749

19. hexanoyl-[acyl-carrier protein]:malonyl-[acyl-carrier-protein] C-acyltransferase (decarboxylating) (rxn05350_c0), EC 2.3.1.86
   H+ + Hexanoyl-ACP + Malonyl-acyl-carrierprotein- → CO2 + 3-oxooctanoyl-acp + ACP  (cytosol)
   Genes: NZ_CP004387_1_1498145_1499656 or NZ_CP004387_1_1880070_1881305 or NZ_CP004387_1_2578796_2577306 or NZ_CP004387_1_2795694_2796902 or NZ_CP004387_1_4140380_4138749

20. (3R)-3-Hydroxyoctanoyl-[acyl-carrier-protein]:NADP+ oxidoreductase (rxn05341_c0), EC 2.3.1.86
   NADP + (R)-3-Hydroxyoctanoyl-[acyl-carrier protein] ⇌ H+ + NADPH + 3-oxooctanoyl-acp  (cytosol)
   Genes: NZ_CP004387_1_1498145_1499656 or NZ_CP004387_1_1878722_1879459 or NZ_CP004387_1_2578796_2577306 or NZ_CP004387_1_4140380_4138749

21. Butyryl-[acyl-carrier protein]:malonyl-CoA C-acyltransferase(decarboxylating, oxoacyl- and enoyl-reducing) (rxn05322_c0), EC 2.3.1.86
   H+ + NADH + But-2-enoyl-[acyl-carrier protein] → NAD + Butyryl-ACP  (cytosol)
   Genes: NZ_CP004387_1_1498145_1499656 or NZ_CP004387_1_2188191_2188967 or NZ_CP004387_1_2578796_2577306 or NZ_CP004387_1_4140380_4138749

22. Dodecanoyl-[acyl-carrier protein]:malonyl-CoA C-acyltransferase(decarboxylating, oxoacyl- and enoyl-reducing) (rxn05324_c0), EC 2.3.1.86
   H+ + NADH + (2E)-Dodecenoyl-[acp] → NAD + Dodecanoyl-ACP  (cytosol)
   Genes: NZ_CP004387_1_1498145_1499656 or NZ_CP004387_1_2188191_2188967 or NZ_CP004387_1_2578796_2577306 or NZ_CP004387_1_4140380_4138749

23. (3R)-3-Hydroxybutanoyl-[acyl-carrier-protein] hydro-lyase (rxn05330_c0), EC 2.3.1.86
   D-3-Hydroxyhexanoyl-[acp] ⇌ H2O + (2E)-Hexenoyl-[acp]  (cytosol)
   Genes: NZ_CP004387_1_1498145_1499656 or NZ_CP004387_1_2578796_2577306 or NZ_CP004387_1_2736362_2735931 or NZ_CP004387_1_2795094_2795603 or NZ_CP004387_1_4140380_4138749

24. Hexanoyl-[acyl-carrier protein]:malonyl-CoA C-acyltransferase(decarboxylating, oxoacyl- and enoyl-reducing) (rxn05326_c0), EC 2.3.1.86
   H+ + NADH + (2E)-Hexenoyl-[acp] → NAD + Hexanoyl-ACP  (cytosol)
   Genes: NZ_CP004387_1_1498145_1499656 or NZ_CP004387_1_2188191_2188967 or NZ_CP004387_1_2578796_2577306 or NZ_CP004387_1_4140380_4138749

25. Hexanoyl-[acyl-carrier protein]:oxoacyl- and enoyl-reducing and thioester-hydrolysing) (rxn05357_c0), EC 2.3.1.86, 2.3.1.85
   H+ + NADPH + (2E)-Hexenoyl-[acp] → NADP + Hexanoyl-ACP  (cytosol)
   Genes: NZ_CP004387_1_1498145_1499656 or NZ_CP004387_1_2188191_2188967 or NZ_CP004387_1_2578796_2577306 or NZ_CP004387_1_4140380_4138749

26. (3R)-3-Hydroxypalmitoyl-[acyl-carrier-protein] hydro-lyase (rxn05332_c0), EC 2.3.1.86
   R-3-hydroxypalmitoyl-acyl-carrierprotein- ⇌ H2O + (2E)-Hexadecenoyl-[acp]  (cytosol)
   Genes: NZ_CP004387_1_1498145_1499656 or NZ_CP004387_1_2578796_2577306 or NZ_CP004387_1_2736362_2735931 or NZ_CP004387_1_2795094_2795603 or NZ_CP004387_1_4140380_4138749

27. Hexadecanoyl-[acyl-carrier protein]:malonyl-CoA C-acyltransferase(decarboxylating, oxoacyl- and enoyl-reducing) (rxn05328_c0), EC 2.3.1.86
   H+ + NADH + (2E)-Hexadecenoyl-[acp] → NAD + hexadecanoyl-acp  (cytosol)
   Genes: NZ_CP004387_1_1498145_1499656 or NZ_CP004387_1_2188191_2188967 or NZ_CP004387_1_2578796_2577306 or NZ_CP004387_1_4140380_4138749

28. Hexadecanoyl-[acyl-carrier protein:malonyl-CoA C-acyltransferase(decarboxylating, oxoacyl- and enoyl-reducing and thioester-hydrolysing) (rxn05354_c0), EC 2.3.1.86, 2.3.1.85
   H+ + NADPH + (2E)-Hexadecenoyl-[acp] → NADP + hexadecanoyl-acp  (cytosol)
   Genes: NZ_CP004387_1_1498145_1499656 or NZ_CP004387_1_2188191_2188967 or NZ_CP004387_1_2578796_2577306 or NZ_CP004387_1_4140380_4138749

29. (3R)-3-Hydroxybutanoyl-[acyl-carrier-protein] hydro-lyase (rxn05334_c0), EC 2.3.1.86
   (R)-3-Hydroxyoctanoyl-[acyl-carrier protein] → H2O + (2E)-Octenoyl-[acp]  (cytosol)
   Genes: NZ_CP004387_1_1498145_1499656 or NZ_CP004387_1_2578796_2577306 or NZ_CP004387_1_2736362_2735931 or NZ_CP004387_1_2795094_2795603 or NZ_CP004387_1_4140380_4138749

30. Octanoyl-[acyl-carrier protein]:malonyl-CoA C-acyltransferase(decarboxylating, oxoacyl- and enoyl-reducing) (rxn05325_c0), EC 2.3.1.86
   H+ + NADH + (2E)-Octenoyl-[acp] → NAD + Octanoyl-ACP  (cytosol)
   Genes: NZ_CP004387_1_1498145_1499656 or NZ_CP004387_1_2188191_2188967 or NZ_CP004387_1_2578796_2577306 or NZ_CP004387_1_4140380_4138749

31. Octanoyl-[acyl-carrier protein]:malonyl-CoA C-acyltransferase(decarboxylating, oxoacyl- and enoyl-reducing and thioester-hydrolysing) (rxn05352_c0), EC 2.3.1.86, 2.3.1.85
   H+ + NADPH + (2E)-Octenoyl-[acp] → NADP + Octanoyl-ACP  (cytosol)
   Genes: NZ_CP004387_1_1498145_1499656 or NZ_CP004387_1_2188191_2188967 or NZ_CP004387_1_2578796_2577306 or NZ_CP004387_1_4140380_4138749

32. (3R)-3-Hydroxypalmitoyl-[acyl-carrier-protein] hydro-lyase (rxn05335_c0), EC 2.3.1.86
   HMA ⇌ H2O + (2E)-Tetradecenoyl-[acp]  (cytosol)
   Genes: NZ_CP004387_1_1498145_1499656 or NZ_CP004387_1_2578796_2577306 or NZ_CP004387_1_2736362_2735931 or NZ_CP004387_1_2795094_2795603 or NZ_CP004387_1_4140380_4138749

33. Tetradecanoyl-[acyl-carrier protein]:malonyl-CoA C-acyltransferase(decarboxylating, oxoacyl- and enoyl-reducing) (rxn05323_c0), EC 2.3.1.86
   H+ + NADH + (2E)-Tetradecenoyl-[acp] → NAD + Myristoyl-ACP  (cytosol)
   Genes: NZ_CP004387_1_1498145_1499656 or NZ_CP004387_1_2188191_2188967 or NZ_CP004387_1_2578796_2577306 or NZ_CP004387_1_4140380_4138749

34. Tetradecanoyl-[acyl-carrier protein]:malonyl-CoA C-acyltransferase(decarboxylating, oxoacyl- and enoyl-reducing and thioester-hydrolysing) (rxn05351_c0), EC 2.3.1.86, 2.3.1.85
   H+ + NADPH + (2E)-Tetradecenoyl-[acp] → NADP + Myristoyl-ACP  (cytosol)
   Genes: NZ_CP004387_1_1498145_1499656 or NZ_CP004387_1_2188191_2188967 or NZ_CP004387_1_2578796_2577306 or NZ_CP004387_1_4140380_4138749

35. Dodecanoyl-[acyl-carrier protein]: malonyl-CoA C-acyltransferase(decarboxylating, oxoacyl- and enoyl-reducing and thioester-hydrolysing) (rxn05355_c0), EC 2.3.1.86, 2.3.1.85
   H+ + NADPH + (2E)-Dodecenoyl-[acp] → NADP + Dodecanoyl-ACP  (cytosol)
   Genes: NZ_CP004387_1_1498145_1499656 or NZ_CP004387_1_2188191_2188967 or NZ_CP004387_1_2578796_2577306 or NZ_CP004387_1_4140380_4138749